Cardiolipin Biosynthesis CL(16:0/16:1(8Z)/20:4(5Z,8Z,11Z,14Z)/16:0) (SMP0223624)

Organism: Homo sapiens
Category: Metabolic

Summary
Cardiolipin (CL) is an important component of the inner mitochondrial membrane where it constitutes about 20% of the total lipid composition. It is essential for the optimal function of numerous enzymes that are involved in mitochondrial energy metabolism (Wikipedia). Cardiolipin biosynthesis occurs mainly in the mitochondria, but there also exists an alternative synthesis route for CDP-diacylglycerol that takes place in the endoplasmic reticulum. This second route may supplement this pathway. All membrane-localized enzymes are coloured dark green in the image. First, dihydroxyacetone phosphate (or glycerone phosphate) from glycolysis is used by the cytosolic enzyme glycerol-3-phosphate dehydrogenase [NAD(+)] to synthesize sn-glycerol 3-phosphate. Second, the mitochondrial outer membrane enzyme glycerol-3-phosphate acyltransferase esterifies an acyl-group to the sn-1 position of sn-glycerol 3-phosphate to form 1-acyl-sn-glycerol 3-phosphate (lysophosphatidic acid or LPA). Third, the enzyme 1-acyl-sn-glycerol-3-phosphate acyltransferase converts LPA into phosphatidic acid (PA or 1,2-diacyl-sn-glycerol 3-phosphate) by esterifying an acyl-group to the sn-2 position of the glycerol backbone. PA is then transferred to the inner mitochondrial membrane to continue cardiolipin synthesis. Fourth, magnesium-dependent phosphatidate cytidylyltransferase catalyzes the conversion of PA into CDP-diacylglycerol. Fifth, CDP-diacylglycerol--glycerol-3-phosphate 3-phosphatidyltransferase synthesizes phosphatidylglycerophosphate (PGP). Sixth, phosphatidylglycerophosphatase and protein-tyrosine phosphatase dephosphorylates PGP to form phosphatidylglycerol (PG). Last, cardiolipin synthase catalyzes the synthesis of cardiolipin by transferring a phosphatidyl group from a second CDP-diacylglycerol to PG. It requires a divalent metal cation cofactor.

Reactions among these elements
1. Dihydroxyacetone phosphate + NADH => Glycerol 3-phosphate + NAD; catalyst: Glycerol-3-phosphate dehydrogenase [NAD(+)], cytoplasmic (GPD1)

Proteins
Glycerol-3-phosphate dehydrogenase [NAD(+)], cytoplasmic (GPD1, P21695); 1-Acyl-sn-glycerol-3-phosphate acyltransferase epsilon (AGPAT5, Q9NUQ2); Phosphatidate cytidylyltransferase 2 (CDS2, O95674); CDP-diacylglycerol--glycerol-3-phosphate 3-phosphatidyltransferase, mitochondrial (PGS1, Q32NB8); Phosphatidylglycerophosphatase and protein-tyrosine phosphatase 1 (PTPMT1, Q8WUK0); Cardiolipin synthase (CRLS1, Q9UJA2); Glycerol-3-phosphate acyltransferase

Genes in the diagram
GPAM

Metabolites
CDP-DG(14:0/14:0); CDP-DG(16:0/14:0); Coenzyme A; Cytidine monophosphate; Cytidine triphosphate; Dihydroxyacetone phosphate; Glycerol 3-phosphate; Hydrogen Ion; LysoPA(16:0/0:0); NAD; NADH; Oleoyl-CoA; PA(16:0/14:0); PG(16:0/16:0); PGP(16:0/14:0); Phosphate; Pyrophosphate; Tetradecanoyl-CoA ; Water

References
PMID 16678169, PMID 21173190, PMID 22409430, PMID 16460752, PMID 24549054, PMID 7772607, PMID 14702039, PMID 17974005